One subsystem of SRR9220228.asm1 (Gibbons-Lab/2021_microbiome_course_data), a genome-scale metabolic model of an organism or community that the file does not name: 9 reactions and 2 genes.
The model file names no subsystems; reactions are grouped by the subsystem or pathway that their identifiers have in BiGG, VMH, KEGG or MetaCyc, so a group may be only a fragment of its pathway.

1. D Amino acid dehydrogenase  val D
   FAD + H2O + D Valine + 2 H+ → 3-Methyl-2-oxobutanoate + FADH2 + Ammonium  (cytosol)
   Genes: k141_216_29

2. D Amino acid dehydrogenase  arg D
   D-Arginine + FAD + H2O → 2-Oxoarginine + FADH2 + Ammonium  (cytosol)
   Genes: k141_216_29

3. D Amino acid dehydrogenase  orn D
   FAD + H2O + D-Ornithine → 5-Amino-2-oxopentanoate + FADH2 + Ammonium  (cytosol)
   Genes: k141_216_29

4. D Amino acid dehydrogenase  pro D
   FAD + D-Proline → 1-Pyrroline-2-carboxylate + FADH2  (cytosol)
   Genes: k141_216_29

5. Delta1 piperideine 2 carboxylate reductase
   1-Pyrroline-2-carboxylate + 2 H+ + NADPH → NADP+ + L-Proline  (cytosol)

6. D Amino acid dehydrogenase  ser D
   FAD + H2O + D-Serine → FADH2 + Hydroxypyruvate + Ammonium  (cytosol)
   Genes: k141_216_29

7. Cysteine racemase
   L-Cysteine ⇌ D-Cysteine  (cytosol)
   Genes: k141_496_249

8. Methionine racemase
   L-Methionine ⇌ D-Methionine  (cytosol)
   Genes: k141_496_249

9. D Amino acid dehydrogenase  D met
   FAD + H2O + D-Methionine → 2-keto-4-methylthiobutyrate + FADH2 + Ammonium  (cytosol)
   Genes: k141_216_29

Subsystem: Alternate Carbon and Nitrogen source, D Amino acids Metabolism